Arginine and proline metabolism in an organism or community that the file does not name
Subsystem of Sbicolor_v3.1.1_model (samseaver/Biochem_Informed_Mechanistic_Gradient_Opt), a genome-scale metabolic model of an organism or community that the file does not name. It holds 14 reactions and 8 genes.
The model file names no subsystems; reactions are grouped by the subsystem or pathway that their identifiers have in BiGG, VMH, KEGG or MetaCyc, so a group may be only a fragment of its pathway.

1. L-glutamate 5-semialdehyde dehydratase (spontaneous)
   L-Glutamate5-semialdehyde => H2O + H+ + 1-Pyrroline-5-carboxylate  (stroma)

2. L-Proline:NADP+ 5-oxidoreductase, EC 1.5.1.2
   NADPH + 2 H+ + 1-Pyrroline-5-carboxylate => NADP + L-Proline  (stroma)

3. Acetyl-CoA:L-glutamate N-acetyltransferase, EC 2.3.1.1
   Acetyl-CoA + L-Glutamate => CoA + H+ + N-Acetyl-L-glutamate  (stroma)
   Genes: Sobic.001G416700 or Sobic.002G356200 or Sobic.001G325700

4. ATP:N-acetyl-L-glutamate 5-phosphotransferase, EC 2.7.2.8
   ATP + N-Acetyl-L-glutamate => ADP + n-acetylglutamyl-phosphate  (stroma)
   Genes: Sobic.006G170200 or Sobic.004G295400

5. ATP:N-acetyl-L-glutamate 5-phosphotransferase, EC 2.7.2.8
   ADP + n-acetylglutamyl-phosphate => ATP + N-Acetyl-L-glutamate  (stroma)
   Genes: Sobic.006G170200 or Sobic.004G295400

6. N2-Acetyl-L-ornithine:L-glutamate N-acetyltransferase, EC 2.3.1.35
   Ornithine + N-Acetyl-L-glutamate => L-Glutamate + N-Acetylornithine  (stroma)
   Genes: Sobic.001G416700

7. N2-Acetyl-L-ornithine:L-glutamate N-acetyltransferase, EC 2.3.1.35
   L-Glutamate + N-Acetylornithine => Ornithine + N-Acetyl-L-glutamate  (stroma)
   Genes: Sobic.001G416700

8. Carbamoyl-phosphate:L-ornithine carbamoyltransferase, EC 2.1.3.3
   Ornithine + Carbamoylphosphate => Phosphate + H+ + Citrulline  (stroma)
   Genes: Sobic.004G268100

9. L-Arginine amidinohydrolase, EC 3.5.3.1
   Ornithine + Urea => H2O + L-Arginine  (stroma)
   Genes: Sobic.006G004500

10. L-Arginine amidinohydrolase, EC 3.5.3.1
   H2O + L-Arginine => Ornithine + Urea  (stroma)
   Genes: Sobic.006G004500

11. N2-Acetyl-L-ornithine:2-oxoglutarate aminotransferase, EC 2.6.1.11
   L-Glutamate + 2-Acetamido-5-oxopentanoate => 2-Oxoglutarate + N-Acetylornithine  (stroma)
   Genes: Sobic.009G029700

12. N2-Acetyl-L-ornithine:2-oxoglutarate aminotransferase, EC 2.6.1.11
   2-Oxoglutarate + N-Acetylornithine => L-Glutamate + 2-Acetamido-5-oxopentanoate  (stroma)
   Genes: Sobic.009G029700

13. N-Acetyl-L-glutamate-5-semialdehyde:NADP+ 5-oxidoreductase, EC 1.2.1.38
   NADP + Phosphate + 2-Acetamido-5-oxopentanoate => NADPH + H+ + n-acetylglutamyl-phosphate  (stroma)

14. N-Acetyl-L-glutamate-5-semialdehyde:NADP+ 5-oxidoreductase, EC 1.2.1.38
   NADPH + H+ + n-acetylglutamyl-phosphate => NADP + Phosphate + 2-Acetamido-5-oxopentanoate  (stroma)